# Riboflavin metabolism - Streptomyces sp. TN58
KEGG pathway sttn00740
Organism: Streptomyces sp. TN58 (Prokaryotes > Bacteria > Actinomycetota > Streptomyces)
The steps and any description are KEGG's general ones. This genome's genes are matched to them by orthology.
Class: Metabolism > Metabolism of cofactors and vitamins

[Riboflavin biosynthesis, plants and bacteria, GTP => riboflavin/FMN/FAD (module M00125, partly present)]
1. GTP => 2,5-Diamino-6-(5-phospho-D-ribosylamino)pyrimidin-4(3H)-one. GTP + 4 H2O <=> Formate + 2,5-Diamino-6-(5-phospho-D-ribosylamino)pyrimidin-4(3H)-one + 2 Orthophosphate (R00425, EC 3.5.4.25). Catalysed by 3,4-dihydroxy 2-butanone 4-phosphate synthase / GTP cyclohydrolase II: BSL84_05820.
2. 2,5-Diamino-6-(5-phospho-D-ribosylamino)pyrimidin-4(3H)-one => 5-Amino-6-(5'-phosphoribosylamino)uracil. 2,5-Diamino-6-(5-phospho-D-ribosylamino)pyrimidin-4(3H)-one + H2O <=> 5-Amino-6-(5'-phosphoribosylamino)uracil + Ammonia (R03459, EC 3.5.4.26). Catalysed by diaminohydroxyphosphoribosylaminopyrimidine deaminase / 5-amino-6-(5-phosphoribosylamino)uracil reductase: BSL84_05835.
3. 5-Amino-6-(5'-phosphoribosylamino)uracil => 5-Amino-6-(5'-phospho-D-ribitylamino)uracil. 5-Amino-6-(5'-phospho-D-ribitylamino)uracil + NADP+ <=> 5-Amino-6-(5'-phosphoribosylamino)uracil + NADPH + H+ (R03458, EC 1.1.1.193). Catalysed by diaminohydroxyphosphoribosylaminopyrimidine deaminase / 5-amino-6-(5-phosphoribosylamino)uracil reductase: BSL84_05835.
4. 5-Amino-6-(5'-phospho-D-ribitylamino)uracil => 5-Amino-6-(1-D-ribitylamino)uracil. Reaction R07280. No gene is listed for this step.
5. New starting compound: D-Ribulose 5-phosphate => L-3,4-Dihydroxybutan-2-one 4-phosphate. D-Ribulose 5-phosphate <=> L-3,4-Dihydroxybutan-2-one 4-phosphate + Formate (R07281, EC 4.1.99.12). Catalysed by 3,4-dihydroxy 2-butanone 4-phosphate synthase / GTP cyclohydrolase II: BSL84_05820.
6. 5-Amino-6-(1-D-ribitylamino)uracil + L-3,4-Dihydroxybutan-2-one 4-phosphate => 6,7-Dimethyl-8-(D-ribityl)lumazine. 5-Amino-6-(1-D-ribitylamino)uracil + L-3,4-Dihydroxybutan-2-one 4-phosphate <=> 6,7-Dimethyl-8-(D-ribityl)lumazine + 2 H2O + Orthophosphate (R04457, EC 2.5.1.78). Catalysed by 6,7-dimethyl-8-ribityllumazine synthase: BSL84_05815.
7. 6,7-Dimethyl-8-(D-ribityl)lumazine => Riboflavin. 2 6,7-Dimethyl-8-(D-ribityl)lumazine <=> Riboflavin + 5-Amino-6-(1-D-ribitylamino)uracil (R00066, EC 2.5.1.9). Catalysed by riboflavin synthase: BSL84_05830.
8. Riboflavin => FMN. ATP + Riboflavin <=> ADP + FMN (R00549, EC 2.7.1.26). Catalysed by riboflavin kinase / FMN adenylyltransferase: BSL84_24450.
9. FMN => FAD. ATP + FMN <=> Diphosphate + FAD (R00161, EC 2.7.7.2). Catalysed by riboflavin kinase / FMN adenylyltransferase: BSL84_24450.

[Further reactions]
Dimethylallyl phosphate + Reduced FMN => Prenylated FMNH2. Dimethylallyl phosphate + Reduced FMN <=> Prenylated FMNH2 + Orthophosphate (R11225, EC 2.5.1.129). Catalysed by flavin prenyltransferase: BSL84_19355.
FMN => Reduced FMN. Reduced FMN + NADP+ <=> FMN + NADPH + H+ (R05706, EC 1.5.1.38). Catalysed by FMN reductase: BSL84_33420.
